# Monobactam biosynthesis - Helicobacter pylori Shi417
KEGG pathway hhr00261
Organism: Helicobacter pylori Shi417 (Prokaryotes > Bacteria > Campylobacterota > Helicobacter)
Derived from the reference map by orthology, which does not show that the pathway is active here.
Class: Metabolism > Biosynthesis of other secondary metabolites

Monobactams are beta-lactam antibiotics containing a monocyclic beta-lactam nucleus, which is structurally different from penicillin and cephalosporin core structures with another fused ring. This diagram shows biosynthesis of nocardicin A, a naturally occurring monobactam, via the pentapeptide formed by condensation of L-4-hydroxyphenylglycine (L-pHPG), L-arginine and L-serine. Other naturally occurring monobactams are also shown but the biosynthetic pathway is not yet fully characterized. Sulfazecin and other 3-aminomonobactamic acid derivatives are derived from serine or threonine, and tabtoxinine-beta-lactam is a phytotoxin. Aztreonam, a synthetic monobactam originally isolated as SQ 26,180 from Chromobacterium violaceum, is the first clinically used monobactam.

Reactions:
L-Aspartate => 4-Phospho-L-aspartate. ATP + L-Aspartate <=> ADP + 4-Phospho-L-aspartate (R00480, EC 2.7.2.4). Catalysed by aspartate kinase: HPSH417_06025.
Pyruvate + L-Aspartate 4-semialdehyde => (2S,4S)-4-Hydroxy-2,3,4,5-tetrahydrodipicolinate. L-Aspartate 4-semialdehyde + Pyruvate <=> (2S,4S)-4-Hydroxy-2,3,4,5-tetrahydrodipicolinate + H2O (R10147, EC 4.3.3.7). Catalysed by 4-hydroxy-tetrahydrodipicolinate synthase: HPSH417_02170.
(2S,4S)-4-Hydroxy-2,3,4,5-tetrahydrodipicolinate => 2,3,4,5-Tetrahydrodipicolinate. 2,3,4,5-Tetrahydrodipicolinate + NAD+ + H2O <=> (2S,4S)-4-Hydroxy-2,3,4,5-tetrahydrodipicolinate + NADH + H+ (R04198, EC 1.17.1.8). Catalysed by 4-hydroxy-tetrahydrodipicolinate reductase: HPSH417_02425.
(2S,4S)-4-Hydroxy-2,3,4,5-tetrahydrodipicolinate => 2,3,4,5-Tetrahydrodipicolinate. 2,3,4,5-Tetrahydrodipicolinate + NADP+ + H2O <=> (2S,4S)-4-Hydroxy-2,3,4,5-tetrahydrodipicolinate + NADPH + H+ (R04199, EC 1.17.1.8). Catalysed by 4-hydroxy-tetrahydrodipicolinate reductase: HPSH417_02425.

Other genes on the map:
HPSH417_05835: aspartate-semialdehyde dehydrogenase [K00133; EC 1.2.1.11]

Compounds on the reference map, across all species:
S-Adenosyl-L-methionine; Pyruvate; L-Aspartate; Sulfate; L-Arginine; L-Serine; L-Tyrosine; L-Threonine; Adenylyl sulfate; L-Aspartate 4-semialdehyde; Isonocardicin A; 3-(4-Hydroxyphenyl)pyruvate; Nocardicin E; Nocardicin A; 4-Phospho-L-aspartate; (S)-4-Hydroxymandelate; 4-Hydroxyphenylglyoxylate; 2,3,4,5-Tetrahydrodipicolinate; N-Acetyl-L-2-amino-6-oxopimelate; L-4-Hydroxyphenylglycine; SQ 26180; Nocardicin C; Isonocardicin C; Nocardicin G; (2S,4S)-4-Hydroxy-2,3,4,5-tetrahydrodipicolinate; C20911; C20912; C20913; C20914; C20915; C20916; Tabtoxin; Tabtoxinine-beta-lactam; Isotabtoxin; Tabtoxinine-delta-lactam; N1-Acetyl-tabtoxinine-beta-lactam; Sulfazecin; MM 42842; 3alpha-Hydroxy-3-aminoacylmonobactamic acid

Related pathways:
Alanine, aspartate and glutamate metabolism; Glycine, serine and threonine metabolism; Lysine biosynthesis; Phenylalanine, tyrosine and tryptophan biosynthesis
